Path2Models BMID000000140631: Glycine, serine and threonine metabolism
Organism: Blattabacterium sp. subsp. Periplaneta americana (strain BPLAN)
18 reactions and 16 genes.
The model assigns no subsystems; reactions are grouped by the KEGG pathway of their KEGG reaction, so a group may be only a fragment of its pathway. Arrows are two-way because the pipeline did not curate directions.

1. ATP:L-aspartate 4-phosphotransferase, EC 2.7.2.4
   ATP + L-aspartate(1-) ⇌ 4-phosphonato-L-aspartic acid(2-) + ADP  (intracellular)
   Genes: BPLAN_138

2. L-Aspartate-4-semialdehyde:NADP+ oxidoreductase (phosphorylating), EC 1.2.1.11
   H(+) + 4-phosphonato-L-aspartic acid(2-) + NADPH ⇌ L-aspartate 4-semialdehyde + NADP(+) + phosphate  (intracellular)
   Genes: BPLAN_342

3. L-Homoserine:NAD+ oxidoreductase, EC 1.1.1.3
   H(+) + NADH(2-) + L-aspartate 4-semialdehyde ⇌ L-homoserine zwitterion + NAD(+)  (intracellular)
   Genes: BPLAN_138

4. ATP:L-homoserine O-phosphotransferase, EC 2.7.1.39
   H(+) + O-phosphonato-L-homoserine(2-) + ADP ⇌ ATP + L-homoserine zwitterion  (intracellular)
   Genes: BPLAN_139

5. L-homoserine:NADP+ oxidoreductase, EC 1.1.1.3
   H(+) + L-aspartate 4-semialdehyde + NADPH ⇌ L-homoserine zwitterion + NADP(+)  (intracellular)
   Genes: BPLAN_138

6. 3-Phospho-D-glycerate:NAD+ 2-oxidoreductase, EC 1.1.1.95
   H(+) + NADH(2-) + 3-phospho-hydroxypyruvate ⇌ 3-phospho-D-glycerate + NAD(+)  (intracellular)
   Genes: BPLAN_357

7. 2-Phospho-D-glycerate 2,3-phosphomutase, EC 5.4.2.1, 5.4.2.4
   3-phospho-D-glycerate ⇌ 2-phospho-D-glycerate  (intracellular)
   Genes: BPLAN_405

8. dihydrolipoylprotein:NAD+ oxidoreductase, EC 1.8.1.4
   H(+) + NADH(2-) + lipoylprotein ⇌ dihydrolipoylprotein + NAD(+)  (intracellular)
   Genes: BPLAN_421 or BPLAN_486

9. S-aminomethyldihydrolipoylprotein:(6S)-tetrahydrofolate aminomethyltransferase (ammonia-forming), EC 2.1.2.10
   NH4(+) + dihydrolipoylprotein + (6R)-5,10-methylenetetrahydrofolate ⇌ (6S)-5,6,7,8-tetrahydrofolate + S(8)-aminomethyldihydrolipoylprotein  (intracellular)
   Genes: BPLAN_447

10. glycine:lipoylprotein oxidoreductase (decarboxylating and acceptor-aminomethylating), EC 1.4.4.2
   CO(2) + S(8)-aminomethyldihydrolipoylprotein ⇌ glycine + lipoylprotein  (intracellular)
   Genes: BPLAN_025

11. 5,10-Methylenetetrahydrofolate:glycine hydroxymethyltransferase, EC 2.1.2.1
   (6R)-5,10-methylenetetrahydrofolate + H2O + glycine ⇌ L-serine + (6S)-5,6,7,8-tetrahydrofolate  (intracellular)
   Genes: BPLAN_447

12. L-serine ammonia-lyase, EC 4.2.1.13, 4.3.1.15, 4.3.1.17, 4.3.1.19
   NH4(+) + pyruvate ⇌ L-serine  (intracellular)
   Genes: BPLAN_087

13. CDP-diacylglycerol:L-serine 3-phosphatidyltransferase, EC 2.7.8.8
   H(+) + CMP + 3-sn-phosphatidyl-L-serine ⇌ a CDP-diacylglycerol + L-serine  (intracellular)
   Genes: BPLAN_109

14. L-serine hydro-lyase [adding 1-C-(indol-3-yl)glycerol 3-phosphate; L-tryptophan and glyceraldehyde-3-phosphate-forming], EC 4.2.1.20
   H2O + D-glyceraldehyde 3-phosphate + L-tryptophan zwitterion ⇌ L-serine + (1S,2R)-1-C-(indol-3-yl)glycerol 3-phosphate(2-)  (intracellular)
   Genes: BPLAN_214 or BPLAN_215

15. 3-Phosphoserine:2-oxoglutarate aminotransferase, EC 2.6.1.52
   2-oxoglutarate + O-phospho-L-serine ⇌ 3-phospho-hydroxypyruvate + L-glutamate  (intracellular)
   Genes: BPLAN_212

16. L-threonine ammonia-lyase (2-oxobutanoate-forming), EC 4.3.1.19
   NH4(+) + 2-oxobutanoate ⇌ L-threonine zwitterion  (intracellular)
   Genes: BPLAN_087

17. O-phospho-L-homoserine phosphate-lyase (adding water;L-threonine-forming), EC 4.2.3.1, 4.2.99.2
   O-phosphonato-L-homoserine(2-) + H2O ⇌ L-threonine zwitterion + phosphate  (intracellular)
   Genes: BPLAN_140

18. Trimethylaminoacetate:L-homosysteine S-methyltransferase, EC 2.1.1.5
   homocysteine zwitterion + betaine ⇌ N,N-dimethylglycine zwitterion + L-methionine zwitterion  (intracellular)
   Genes: BPLAN_521

Genes: BPLAN_405, BPLAN_357, BPLAN_138, BPLAN_212, BPLAN_087, BPLAN_140, BPLAN_342, BPLAN_139, BPLAN_025, BPLAN_447, BPLAN_421, BPLAN_486, BPLAN_109, BPLAN_214, BPLAN_215, BPLAN_521